One subsystem of Path2Models BMID000000142153, a genome-scale metabolic model of Felis catus: 4 reactions and 6 genes.
The model assigns no subsystems; reactions are grouped by the KEGG pathway of their KEGG reaction, so a group may be only a fragment of its pathway. Arrows are two-way because the pipeline did not curate directions.

1. 4-Maleylacetoacetate cis-trans-isomerase, EC 5.2.1.2
   4-maleylacetoacetate ⇌ 4-fumarylacetoacetate(2-)  (intracellular)
   Genes: GSTZ1

2. 4-fumarylacetoacetate fumarylhydrolase, EC 3.7.1.2
   H2O + 4-fumarylacetoacetate(2-) ⇌ H(+) + acetoacetate + fumarate(2-)  (intracellular)
   Genes: FAH

3. Homogentisate:oxygen 1,2-oxidoreductase (decyclizing), EC 1.13.11.5
   H(+) + 4-maleylacetoacetate ⇌ homogentisate + dioxygen  (intracellular)
   Genes: HGD

4. Phenylacetaldehyde:NAD+ oxidoreductase, EC 1.2.1.39, 1.2.1.5
   H2O + phenylacetaldehyde + NAD(+) ⇌ 2 H(+) + NADH(2-) + phenylacetate  (intracellular)
   Genes: ALDH1A3 or ALDH3B1 or ALDH3A1

Genes: GSTZ1, HGD, FAH, ALDH1A3, ALDH3B1, ALDH3A1

Subsystem: Styrene degradation